Nucleotide metabolism - Mauremys reevesii (Reeves's turtle)
KEGG pathway mrv01232
Organism: Mauremys reevesii (Reeves's turtle) (Eukaryotes > Animals > Reptiles > Testudines)
Derived from the reference map by orthology, which does not show that the pathway is active here.
Class: Pathway map

[Deoxyribonucleotide biosynthesis, ADP/GDP/CDP/UDP => dATP/dGTP/dCTP/dUTP (module M00053, complete in this genome)]
1) ADP => dADP. dADP + Thioredoxin disulfide + H2O <=> Thioredoxin + ADP (R02017, EC 1.17.4.1). Catalysed by ribonucleoside-diphosphate reductase subunit M1: RRM1 (120395561); ribonucleoside-diphosphate reductase subunit M2: RRM2B (120398588), RRM2 (120399984).
2) dADP <=> dATP. ATP + dADP <=> ADP + dATP (R01137, EC 2.7.4.6). Catalysed by nucleoside-diphosphate kinase: NME4 (120373172), NME3 (120374109), 120383351, NME1 (120383352), NME6 (120395700), NME7 (120399313); adenylate/nucleoside-diphosphate kinase: AK9 (120400510).
3) New starting compound: GDP => dGDP. dGDP + Thioredoxin disulfide + H2O <=> GDP + Thioredoxin (R02019, EC 1.17.4.1). Catalysed by ribonucleoside-diphosphate reductase subunit M1: RRM1; ribonucleoside-diphosphate reductase subunit M2: RRM2B, RRM2.
4) dGDP <=> dGTP. ATP + dGDP <=> ADP + dGTP (R01857, EC 2.7.4.6). Catalysed by nucleoside-diphosphate kinase: NME4, NME3, 120383351, NME1, NME6, NME7; adenylate/nucleoside-diphosphate kinase: AK9.
5) New starting compound: CDP => dCDP. dCDP + Thioredoxin disulfide + H2O <=> Thioredoxin + CDP (R02024, EC 1.17.4.1). Catalysed by ribonucleoside-diphosphate reductase subunit M1: RRM1; ribonucleoside-diphosphate reductase subunit M2: RRM2B, RRM2.
6) dCDP <=> dCTP. ATP + dCDP <=> ADP + dCTP (R02326, EC 2.7.4.6). Catalysed by nucleoside-diphosphate kinase: NME4, NME3, 120383351, NME1, NME6, NME7; adenylate/nucleoside-diphosphate kinase: AK9.
7) New starting compound: UDP <=> dUDP. dUDP + Thioredoxin disulfide + H2O <=> Thioredoxin + UDP (R02018, EC 1.17.4.1). Catalysed by ribonucleoside-diphosphate reductase subunit M1: RRM1; ribonucleoside-diphosphate reductase subunit M2: RRM2B, RRM2.
8) dUDP <=> dUTP. ATP + dUDP <=> ADP + dUTP (R02331, EC 2.7.4.6). Catalysed by nucleoside-diphosphate kinase: NME4, NME3, 120383351, NME1, NME6, NME7; adenylate/nucleoside-diphosphate kinase: AK9.

[Adenine ribonucleotide degradation, AMP => Urate (module M00958, complete in this genome)]
1) AMP => IMP. AMP + H2O <=> IMP + Ammonia (R00181, EC 3.5.4.6). Catalysed by AMP deaminase: AMPD1 (120402782), AMPD3 (120403868), AMPD2 (120404273).
2) IMP => Inosine. IMP + H2O <=> Inosine + Orthophosphate (R01126, EC 3.1.3.5). Catalysed by 5'-nucleotidase: NT5C2 (120369549), NT5M (120373860), NT5C (120383379), NT5C1A (120389151), LOC120399064 (120399064), LOC120400685 (120400685), LOC120405363 (120405363), LOC120408137 (120408137); 5'-nucleotidase: NT5E (120402136).
3) From the substrate of step 1: AMP => Adenosine. AMP + H2O <=> Adenosine + Orthophosphate (R00183, EC 3.1.3.5). Catalysed by 5'-nucleotidase: NT5C2, NT5M, NT5C, NT5C1A, LOC120399064, LOC120400685, LOC120405363, LOC120408137; 5'-nucleotidase: NT5E.
4) Adenosine => Inosine. Adenosine + H2O <=> Inosine + Ammonia (R01560, EC 3.5.4.4). Catalysed by adenosine deaminase: 120380750, 120380751; purine-nucleoside/S-methyl-5'-thioadenosine phosphorylase / adenosine deaminase: LACC1 (120396121); adenosine deaminase CECR1: ADA2 (120388435).
5) Inosine <=> Hypoxanthine. Inosine + Orthophosphate <=> Hypoxanthine + alpha-D-Ribose 1-phosphate (R01863, EC 2.4.2.1). Catalysed by purine-nucleoside phosphorylase: PNP (120381318); purine-nucleoside/S-methyl-5'-thioadenosine phosphorylase / adenosine deaminase: LACC1.
6) Hypoxanthine => Xanthine. Hypoxanthine + NAD+ + H2O <=> Xanthine + NADH + H+ (R01768, EC 1.17.1.4). Catalysed by xanthine dehydrogenase/oxidase: XDH (120400858). Alternatively: Hypoxanthine + Oxygen + H2O <=> Xanthine + Hydrogen peroxide (R01769, EC 1.17.3.2). Catalysed by xanthine dehydrogenase/oxidase: XDH.
7) Xanthine => Urate. Xanthine + NAD+ + H2O <=> Urate + NADH + H+ (R02103, EC 1.17.1.4). Catalysed by xanthine dehydrogenase/oxidase: XDH. Alternatively: Xanthine + H2O + Oxygen <=> Urate + Hydrogen peroxide (R02107, EC 1.17.3.2). Catalysed by xanthine dehydrogenase/oxidase: XDH.

[Pyrimidine deoxyribonucleotide biosynthesis, UDP => dTTP (module M00938, complete in this genome)]
1) UDP <=> dUDP. Reaction R02018 (RRM1, RRM2B, RRM2), as in step 7 of module M00053.
2) dUDP <=> dUTP. Reaction R02331 (NME4, NME3, 120383351, NME1, NME6, NME7, AK9), as in step 8 of module M00053.
3) dUTP => dUMP. dUTP + H2O <=> dUMP + Diphosphate (R02100, EC 3.6.1.23). Catalysed by dUTP diphosphatase: DUT (120373383).
4) dUMP => dTMP. dUMP + 5,10-Methylenetetrahydrofolate <=> Dihydrofolate + dTMP (R02101, EC 2.1.1.45). Catalysed by thymidylate synthase: TYMS (120397832).
5) dTMP => dTDP. ATP + dTMP <=> ADP + dTDP (R02094, EC 2.7.4.9). Catalysed by dTMP kinase: DTYMK (120371639).
6) dTDP <=> dTTP. ATP + dTDP <=> ADP + dTTP (R02093, EC 2.7.4.6). Catalysed by nucleoside-diphosphate kinase: NME4, NME3, 120383351, NME1, NME6, NME7; adenylate/nucleoside-diphosphate kinase: AK9.

[Adenine ribonucleotide biosynthesis, IMP => ADP,ATP (module M00049, complete in this genome)]
1) IMP => N6-(1,2-Dicarboxyethyl)-AMP. GTP + IMP + L-Aspartate <=> GDP + Orthophosphate + N6-(1,2-Dicarboxyethyl)-AMP (R01135, EC 6.3.4.4). Catalysed by adenylosuccinate synthase: ADSS2 (120400589), LOC120402197 (120402197), LOC120409331 (120409331).
2) N6-(1,2-Dicarboxyethyl)-AMP => AMP. N6-(1,2-Dicarboxyethyl)-AMP <=> Fumarate + AMP (R01083, EC 4.3.2.2). Catalysed by adenylosuccinate lyase: ADSL (120372343).
3) AMP <=> ADP. ATP + AMP <=> 2 ADP (R00127, EC 2.7.4.3). Catalysed by adenylate kinase: AK4 (120369643), AK5 (120370813), 120379411, AK1 (120386726), AK8 (120386809), AK2 (120389317), 120391012, AK7 (120403293); adenylate kinase: AK6 (120408332); adenylate/nucleoside-diphosphate kinase: AK9. Alternatively: Nucleoside triphosphate + AMP <=> NDP + ADP (R00333, EC 2.7.4.10). Catalysed by nucleoside-triphosphate--adenylate kinase: AK3 (120407693).
4) ADP <=> ATP. ATP + NDP <=> ADP + Nucleoside triphosphate (R00331, EC 2.7.4.6). Catalysed by nucleoside-diphosphate kinase: NME4, NME3, 120383351, NME1, NME6, NME7; adenylate/nucleoside-diphosphate kinase: AK9.

[Guanine ribonucleotide biosynthesis, IMP => GDP,GTP (module M00050, complete in this genome)]
1) IMP => Xanthosine 5'-phosphate. IMP + NAD+ + H2O <=> Xanthosine 5'-phosphate + NADH + H+ (R01130, EC 1.1.1.205). Catalysed by IMP dehydrogenase: 120394855, IMPDH1 (120395658), IMPDH2 (120409206).
2) Xanthosine 5'-phosphate => GMP. ATP + Xanthosine 5'-phosphate + Ammonia <=> AMP + Diphosphate + GMP (R01230, EC 6.3.5.2). Catalysed by GMP synthase (glutamine-hydrolysing): GMPS (120371550). Alternatively: ATP + Xanthosine 5'-phosphate + L-Glutamine + H2O <=> AMP + Diphosphate + GMP + L-Glutamate (R01231, EC 6.3.5.2). Catalysed by GMP synthase (glutamine-hydrolysing): GMPS.
3) GMP <=> GDP. ATP + GMP <=> ADP + GDP (R00332, EC 2.7.4.8). Catalysed by guanylate kinase: GUK1 (120398039).
4) GDP <=> GTP. ATP + GDP <=> ADP + GTP (R00330, EC 2.7.4.6). Catalysed by nucleoside-diphosphate kinase: NME4, NME3, 120383351, NME1, NME6, NME7; adenylate/nucleoside-diphosphate kinase: AK9.

[Guanine ribonucleotide degradation, GMP => Urate (module M00959, complete in this genome)]
1) GMP => Guanosine. GMP + H2O <=> Guanosine + Orthophosphate (R01227, EC 3.1.3.5). Catalysed by 5'-nucleotidase: NT5C2, NT5M, NT5C, NT5C1A, LOC120399064, LOC120400685, LOC120405363, LOC120408137; 5'-nucleotidase: NT5E.
2) Guanosine <=> Guanine. Guanosine + Orthophosphate <=> Guanine + alpha-D-Ribose 1-phosphate (R02147, EC 2.4.2.1). Catalysed by purine-nucleoside phosphorylase: PNP; purine-nucleoside/S-methyl-5'-thioadenosine phosphorylase / adenosine deaminase: LACC1.
3) Guanine => Xanthine. Guanine + H2O <=> Xanthine + Ammonia (R01676, EC 3.5.4.3). Catalysed by guanine deaminase: GDA (120407759).
4) Xanthine => Urate. Reaction R02103 (XDH), as in step 7 of module M00958. Alternatively: Reaction R02107 (XDH), as in step 7 of module M00958.

[Pyrimidine ribonucleotide biosynthesis, UMP => UDP/UTP,CDP/CTP (module M00052, partly present)]
1) UMP <=> UDP. ATP + UMP <=> ADP + UDP (R00158, EC 2.7.4.14). Catalysed by UMP-CMP kinase: CMPK1 (120370324); UMP-CMP kinase 2, mitochondrial: CMPK2 (120402199).
2) UDP <=> UTP. ATP + UDP <=> ADP + UTP (R00156, EC 2.7.4.6). Catalysed by nucleoside-diphosphate kinase: NME4, NME3, 120383351, NME1, NME6, NME7; adenylate/nucleoside-diphosphate kinase: AK9.
3) UTP => CTP. Reaction R00571 or R00573. No gene is listed for this step.
4) CTP <=> CDP. ATP + CDP <=> ADP + CTP (R00570, EC 2.7.4.6). Catalysed by nucleoside-diphosphate kinase: NME4, NME3, 120383351, NME1, NME6, NME7; adenylate/nucleoside-diphosphate kinase: AK9.

[Further reactions]
* ADP => AMP. ADP + H2O <=> AMP + Orthophosphate (R00122, EC 3.6.1.5). Catalysed by apyrase: ENTPD1 (120369439), 120386571, 120386589, 120386878, ENTPD3 (120398094).
* Adenine <=> AMP. AMP + Diphosphate <=> Adenine + 5-Phospho-alpha-D-ribose 1-diphosphate (R00190, EC 2.4.2.7). Catalysed by adenine phosphoribosyltransferase: APRT (120384172).
* Hypoxanthine => IMP. IMP + Diphosphate <=> Hypoxanthine + 5-Phospho-alpha-D-ribose 1-diphosphate (R01132, EC 2.4.2.8). Catalysed by hypoxanthine phosphoribosyltransferase: HPRT1 (120371813).
* GDP => GMP. GDP + H2O <=> GMP + Orthophosphate (R00328, EC 3.6.1.5, 3.6.1.6). Catalysed by apyrase: ENTPD1, 120386571, 120386589, 120386878, ENTPD3; ectonucleoside triphosphate diphosphohydrolase 5/6: ENTPD6 (120400964), ENTPD5 (120403093); soluble calcium-activated nucleotidase 1: CANT1 (120383780); ectonucleoside triphosphate diphosphohydrolase 4: ENTPD4 (120398378).
* GMP => IMP. IMP + Ammonia + NADP+ <=> GMP + NADPH + H+ (R01134, EC 1.7.1.7). Catalysed by GMP reductase: GMPR2 (120381018), GMPR (120396504).
* Deoxyguanosine => dGMP. ATP + Deoxyguanosine <=> ADP + dGMP (R01967, EC 2.7.1.113). Catalysed by deoxycitidine/deoxyadenosine/deoxyguanosine kinase: DCK (120405638); deoxyguanosine kinase: DGUOK (120399019).
* dGMP => Deoxyguanosine. dGMP + H2O <=> Deoxyguanosine + Orthophosphate (R01968, EC 3.1.3.5, 3.1.3.89). Catalysed by 5'-nucleotidase: NT5C2, NT5M, NT5C, NT5C1A, LOC120399064, LOC120400685, LOC120405363, LOC120408137; 5'-deoxynucleotidase: HDDC2 (120401571); 5'-nucleotidase: NT5E.
* Deoxyguanosine <=> Guanine. Deoxyguanosine + Orthophosphate <=> Guanine + 2-Deoxy-D-ribose 1-phosphate (R01969, EC 2.4.2.1). Catalysed by purine-nucleoside phosphorylase: PNP.
* Guanine => GMP. GMP + Diphosphate <=> Guanine + 5-Phospho-alpha-D-ribose 1-diphosphate (R01229, EC 2.4.2.8). Catalysed by hypoxanthine phosphoribosyltransferase: HPRT1.
* dGMP <=> dGDP. ATP + dGMP <=> ADP + dGDP (R02090, EC 2.7.4.8). Catalysed by guanylate kinase: GUK1.
* CDP => CMP. CDP + H2O <=> CMP + Orthophosphate (R00514, EC 3.6.1.5). Catalysed by apyrase: ENTPD1, 120386571, 120386589, 120386878, ENTPD3.
* UMP => Uridine. UMP + H2O <=> Uridine + Orthophosphate (R00963, EC 3.1.3.5). Catalysed by 5'-nucleotidase: NT5C2, NT5M, NT5C, NT5C1A, LOC120399064, LOC120400685, LOC120405363, LOC120408137; 5'-nucleotidase: NT5E.
* Uridine => UMP. ATP + Uridine <=> ADP + UMP (R00964, EC 2.7.1.48). Catalysed by uridine kinase: UCK2 (120370422), UCKL1 (120380571), UCK1 (120386931), LOC120401520 (120401520).
* Uridine => UMP. GTP + Uridine <=> GDP + UMP (R00968, EC 2.7.1.48). Catalysed by uridine kinase: UCK2, UCKL1, UCK1, LOC120401520.
* Uridine <=> Uracil. Uridine + Orthophosphate <=> Uracil + alpha-D-Ribose 1-phosphate (R01876, EC 2.4.2.3). Catalysed by uridine phosphorylase: UPP2 (120374776), UPP1 (120397868).
* CMP => Cytidine. CMP + H2O <=> Cytidine + Orthophosphate (R00511, EC 3.1.3.5, 3.1.3.91). Catalysed by 5'-nucleotidase: NT5C2, NT5M, NT5C, NT5C1A, LOC120399064, LOC120400685, LOC120405363, LOC120408137; 5'-nucleotidase: NT5E; 7-methylguanosine nucleotidase: NT5C3B (120392096), NT5C3A (120398867).
* Cytidine => CMP. ATP + Cytidine <=> ADP + CMP (R00513, EC 2.7.1.48). Catalysed by uridine kinase: UCK2, UCKL1, UCK1, LOC120401520.
* CMP <=> CDP. ATP + CMP <=> ADP + CDP (R00512, EC 2.7.4.14). Catalysed by UMP-CMP kinase: CMPK1; UMP-CMP kinase 2, mitochondrial: CMPK2.
* Cytidine => CMP. GTP + Cytidine <=> GDP + CMP (R00517, EC 2.7.1.48). Catalysed by uridine kinase: UCK2, UCKL1, UCK1, LOC120401520.
* Cytidine => Uridine. Cytidine + H2O <=> Uridine + Ammonia (R01878, EC 3.5.4.5). Catalysed by cytidine deaminase: CDA (120387761).
* dCTP => dCMP. dCTP + H2O <=> dCMP + Diphosphate (R01668, EC 3.6.1.12). Catalysed by dCTP diphosphatase: DCTPP1 (120403349).
* dCMP => dUMP. dCMP + H2O <=> dUMP + Ammonia (R01663, EC 3.5.4.12). Catalysed by dCMP deaminase: DCTD (120405564).
* dUMP => dUDP. ATP + dUMP <=> ADP + dUDP (R02098, EC 2.7.4.9). Catalysed by dTMP kinase: DTYMK.
* dUMP => Deoxyuridine. dUMP + H2O <=> Deoxyuridine + Orthophosphate (R02102, EC 3.1.3.5, 3.1.3.89). Catalysed by 5'-nucleotidase: NT5C2, NT5M, NT5C, NT5C1A, LOC120399064, LOC120400685, LOC120405363, LOC120408137; 5'-deoxynucleotidase: HDDC2; 5'-nucleotidase: NT5E.
* Deoxyuridine => dUMP. ATP + Deoxyuridine <=> ADP + dUMP (R02099, EC 2.7.1.21). Catalysed by thymidine kinase: TK1 (120383599), TK2 (120384289).
* dCMP => Deoxycytidine. dCMP + H2O <=> Deoxycytidine + Orthophosphate (R01664, EC 3.1.3.5, 3.1.3.89). Catalysed by 5'-nucleotidase: NT5C2, NT5M, NT5C, NT5C1A, LOC120399064, LOC120400685, LOC120405363, LOC120408137; 5'-deoxynucleotidase: HDDC2; 5'-nucleotidase: NT5E.
* Deoxycytidine => dCMP. ATP + Deoxycytidine <=> ADP + dCMP (R01666, EC 2.7.1.74). Catalysed by deoxycitidine/deoxyadenosine/deoxyguanosine kinase: DCK.
* dCMP <=> dCDP. ATP + dCMP <=> ADP + dCDP (R01665, EC 2.7.4.14). Catalysed by UMP-CMP kinase: CMPK1; UMP-CMP kinase 2, mitochondrial: CMPK2.
* Deoxycytidine => Deoxyuridine. Deoxycytidine + H2O <=> Deoxyuridine + Ammonia (R02485, EC 3.5.4.5). Catalysed by cytidine deaminase: CDA.
* dTMP => Thymidine. dTMP + H2O <=> Thymidine + Orthophosphate (R01569, EC 3.1.3.5, 3.1.3.89). Catalysed by 5'-nucleotidase: NT5C2, NT5M, NT5C, NT5C1A, LOC120399064, LOC120400685, LOC120405363, LOC120408137; 5'-deoxynucleotidase: HDDC2; 5'-nucleotidase: NT5E.
* Thymidine => dTMP. ATP + Thymidine <=> ADP + dTMP (R01567, EC 2.7.1.21). Catalysed by thymidine kinase: TK1, TK2.
* Thymidine <=> Thymine. Thymidine + Orthophosphate <=> Thymine + 2-Deoxy-D-ribose 1-phosphate (R01570, EC 2.4.2.4). Catalysed by thymidine phosphorylase: TYMP (120395642).
* dTDP => dTMP. dTDP + H2O <=> dTMP + Orthophosphate (R02092, EC 3.6.1.5). Catalysed by apyrase: ENTPD1, 120386571, 120386589, 120386878, ENTPD3.
* dTTP => dTDP. dTTP + H2O <=> dTDP + Orthophosphate (R02095, EC 3.6.1.5). Catalysed by apyrase: ENTPD1, 120386571, 120386589, 120386878, ENTPD3.
* dTTP => dTMP. dTTP + H2O <=> dTMP + Diphosphate (R11323, EC 3.6.1.9, 3.6.1.-). Catalysed by ectonucleotide pyrophosphatase/phosphodiesterase family member 1/3: ENPP3 (120401704), ENPP1 (120401731); putative bifunctional nucleoside triphosphate pyrophosphatase / methyltransferase: ASMTL (120399546).
* Adenosine <=> AMP. ATP + Adenosine <=> ADP + AMP (R00185, EC 2.7.1.20). Catalysed by adenosine kinase: ADK (120409283).
* Adenosine <=> Adenine. Adenosine + Orthophosphate <=> Adenine + alpha-D-Ribose 1-phosphate (R01561, EC 2.4.2.1). Catalysed by purine-nucleoside phosphorylase: PNP; purine-nucleoside/S-methyl-5'-thioadenosine phosphorylase / adenosine deaminase: LACC1.
* Xanthine => Xanthosine 5'-phosphate. Xanthosine 5'-phosphate + Diphosphate <=> Xanthine + 5-Phospho-alpha-D-ribose 1-diphosphate (R02142, EC 2.4.2.8). Catalysed by hypoxanthine phosphoribosyltransferase: HPRT1.
* Xanthosine 5'-phosphate => Xanthosine. Xanthosine 5'-phosphate + H2O <=> Xanthosine + Orthophosphate (R02719, EC 3.1.3.5). Catalysed by 5'-nucleotidase: NT5C2, NT5M, NT5C, NT5C1A, LOC120399064, LOC120400685, LOC120405363, LOC120408137; 5'-nucleotidase: NT5E.
* Xanthosine <=> Xanthine. Xanthosine + Orthophosphate <=> Xanthine + alpha-D-Ribose 1-phosphate (R02297, EC 2.4.2.1). Catalysed by purine-nucleoside phosphorylase: PNP.
* ATP => ADP. ATP + H2O <=> ADP + Orthophosphate (R00086, EC 3.6.1.15, 3.6.1.5, 3.6.1.-). Catalysed by adenosinetriphosphatase: ENTPD2 (120386768); apyrase: ENTPD1, 120386571, 120386589, 120386878, ENTPD3; nucleoside-triphosphatase: NTPCR (120400583).
* ATP => AMP. ATP + H2O <=> AMP + Diphosphate (R00087, EC 3.6.1.9). Catalysed by ectonucleotide pyrophosphatase/phosphodiesterase family member 1/3: ENPP3, ENPP1.
* GTP => GDP. GTP + H2O <=> GDP + Orthophosphate (R00335, EC 3.6.1.5). Catalysed by apyrase: ENTPD1, 120386571, 120386589, 120386878, ENTPD3.
* GTP => GMP. GTP + H2O <=> GMP + Diphosphate (R00426, EC 3.6.1.9). Catalysed by ectonucleotide pyrophosphatase/phosphodiesterase family member 1/3: ENPP3, ENPP1.
* UTP => UDP. UTP + H2O <=> UDP + Orthophosphate (R00159, EC 3.6.1.5). Catalysed by apyrase: ENTPD1, 120386571, 120386589, 120386878, ENTPD3.
* UTP => UMP. UTP + H2O <=> UMP + Diphosphate (R00662, EC 3.6.1.9, 3.6.1.-). Catalysed by ectonucleotide pyrophosphatase/phosphodiesterase family member 1/3: ENPP3, ENPP1; putative bifunctional nucleoside triphosphate pyrophosphatase / methyltransferase: ASMTL.
* CTP => CMP. CTP + H2O <=> CMP + Diphosphate (R00515, EC 3.6.1.9, 3.6.1.-). Catalysed by ectonucleotide pyrophosphatase/phosphodiesterase family member 1/3: ENPP3, ENPP1; putative bifunctional nucleoside triphosphate pyrophosphatase / methyltransferase: ASMTL.
* CTP => CDP. CTP + H2O <=> CDP + Orthophosphate (R00569, EC 3.6.1.5). Catalysed by apyrase: ENTPD1, 120386571, 120386589, 120386878, ENTPD3.
* XTP => Xanthosine 5'-phosphate. XTP + H2O <=> Xanthosine 5'-phosphate + Diphosphate (R02720, EC 3.6.1.66). Catalysed by XTP/dITP diphosphohydrolase: ITPA (120403202).
* dIDP <=> dITP. ATP + dIDP <=> ADP + dITP (R03530, EC 2.7.4.6). Catalysed by nucleoside-diphosphate kinase: NME4, NME3, 120383351, NME1, NME6, NME7; adenylate/nucleoside-diphosphate kinase: AK9.
* dITP => 2'-Deoxyinosine 5'-phosphate. dITP + H2O <=> 2'-Deoxyinosine 5'-phosphate + Diphosphate (R03531, EC 3.6.1.66). Catalysed by XTP/dITP diphosphohydrolase: ITPA.
* 2'-Deoxyinosine 5'-phosphate => Deoxyinosine. 2'-Deoxyinosine 5'-phosphate + H2O <=> Deoxyinosine + Orthophosphate (R12958, EC 3.1.3.5, 3.1.3.89). Catalysed by 5'-nucleotidase: NT5C2, NT5M, NT5C, NT5C1A, LOC120399064, LOC120400685, LOC120405363, LOC120408137; 5'-deoxynucleotidase: HDDC2; 5'-nucleotidase: NT5E.
* Deoxyinosine <=> Hypoxanthine. Deoxyinosine + Orthophosphate <=> Hypoxanthine + 2-Deoxy-D-ribose 1-phosphate (R02748, EC 2.4.2.1). Catalysed by purine-nucleoside phosphorylase: PNP.
* dIDP => 2'-Deoxyinosine 5'-phosphate. dIDP + H2O <=> 2'-Deoxyinosine 5'-phosphate + Orthophosphate (R10235, EC 3.6.1.64). Catalysed by U8 snoRNA-decapping enzyme: NUDT16 (120388497).
* ITP => IDP. ITP + H2O <=> IDP + Orthophosphate (R00719, EC 3.6.1.5). Catalysed by apyrase: ENTPD1, 120386571, 120386589, 120386878, ENTPD3.
* IDP <=> ITP. ATP + IDP <=> ADP + ITP (R00722, EC 2.7.4.6). Catalysed by nucleoside-diphosphate kinase: NME4, NME3, 120383351, NME1, NME6, NME7; adenylate/nucleoside-diphosphate kinase: AK9.
* IDP => IMP. IDP + H2O <=> IMP + Orthophosphate (R00961, EC 3.6.1.5, 3.6.1.6, 3.6.1.64). Catalysed by apyrase: ENTPD1, 120386571, 120386589, 120386878, ENTPD3; ectonucleoside triphosphate diphosphohydrolase 5/6: ENTPD6, ENTPD5; soluble calcium-activated nucleotidase 1: CANT1; ectonucleoside triphosphate diphosphohydrolase 4: ENTPD4; U8 snoRNA-decapping enzyme: NUDT16.
* dAMP <=> dADP. ATP + dAMP <=> ADP + dADP (R01547, EC 2.7.4.3). Catalysed by adenylate kinase: AK4, AK5, 120379411, AK1, AK8, AK2, 120391012, AK7; adenylate kinase: AK6; adenylate/nucleoside-diphosphate kinase: AK9.
* dAMP => Deoxyadenosine. dAMP + H2O <=> Deoxyadenosine + Orthophosphate (R02088, EC 3.1.3.5, 3.1.3.89). Catalysed by 5'-nucleotidase: NT5C2, NT5M, NT5C, NT5C1A, LOC120399064, LOC120400685, LOC120405363, LOC120408137; 5'-deoxynucleotidase: HDDC2; 5'-nucleotidase: NT5E.
* Deoxyadenosine => dAMP. ATP + Deoxyadenosine <=> ADP + dAMP (R02089, EC 2.7.1.76). Catalysed by deoxycitidine/deoxyadenosine/deoxyguanosine kinase: DCK.
* Deoxyadenosine => Deoxyinosine. Deoxyadenosine + H2O <=> Deoxyinosine + Ammonia (R02556, EC 3.5.4.4). Catalysed by adenosine deaminase: 120380750, 120380751; adenosine deaminase CECR1: ADA2.
* Deoxyadenosine <=> Adenine. Deoxyadenosine + Orthophosphate <=> Adenine + 2-Deoxy-D-ribose 1-phosphate (R02557, EC 2.4.2.1). Catalysed by purine-nucleoside phosphorylase: PNP.

[Modules complete in this genome]
* Adenine ribonucleotide biosynthesis, IMP => ADP,ATP (M00049)
* Guanine ribonucleotide biosynthesis, IMP => GDP,GTP (M00050)
* Deoxyribonucleotide biosynthesis, ADP/GDP/CDP/UDP => dATP/dGTP/dCTP/dUTP (M00053)
* Pyrimidine deoxyribonucleotide biosynthesis, UDP => dTTP (M00938)
* Guanine ribonucleotide degradation, GMP => Urate (M00959)
* Adenine ribonucleotide degradation, AMP => Urate (M00958)
